1717.498 (emmamglass/Bacterial_Pathogens_GENRE_Database): Exchange and demand reactions
Organism: Corynebacterium diphtheriae
39 reactions.

Boundary reactions, extracellular, both ways: K+; L-Histidine; Co3+; Na+; Mn2+; Ca2+; TPP; Dethiobiotin; Sulfite; Mg; H+; mql7; Phosphate; L-Alanine; L-Arginine; L-Asparagine; L-Aspartate; L-Cysteine; L-Glutamine; L-Glutamate; Glycine; L-Isoleucine; L-Leucine; L-Lysine; L-Methionine; L-Phenylalanine; L-Proline; L-Serine; L-Threonine; L-Tryptophan; L-Tyrosine; L-Valine; D-Glucose; Co2+; Fe2+; Cl-; Histidine; O2.
Boundary reactions, cytosol, leaves the system: Biomass.